A KEGG organism pathway
Organism: Chenopodium album (lamb's quarters)
Genes are placed on KEGG's reference pathway by orthology. The organism may not use every step.
Only part of this genome's gene assignments is listed here. (part 4 of 5)

Further reactions
  Sinapyl alcohol <=> Syringyl lignin (R03919, EC 1.11.1.7). Catalysed by peroxidase: LOC145556053, LOC145556753, LOC145556754, LOC145556756, LOC145556758, LOC145556759, LOC145556760, LOC145556761, LOC145558566, LOC145558567, LOC145558568, LOC145559553, LOC145559554, LOC145559871, LOC145560984, LOC145561153, LOC145561807, LOC145561809, LOC145561878, LOC145561992, LOC145561993, LOC145562595, LOC145562599, LOC145562644, LOC145562645, LOC145562654, LOC145562992, LOC145562993, LOC145563009, LOC145563331, LOC145563332, LOC145563445, LOC145563597, LOC145563604, LOC145563661, LOC145564094, LOC145564106, LOC145564252, LOC145564253, LOC145564473, LOC145565487, LOC145565695, LOC145566606, LOC145567570, LOC145567881, LOC145568878, LOC145570509, LOC145570762, LOC145571365, LOC145571366, LOC145571367, LOC145571371, LOC145571372, LOC145571373, LOC145571468, LOC145571491, LOC145571492, LOC145571493, LOC145571494, LOC145571496, LOC145571497, LOC145571498, LOC145571511, LOC145571513, LOC145572202, LOC145572241, LOC145572635, LOC145572636, LOC145572637, LOC145572639, LOC145572744, LOC145574338, LOC145574340, LOC145575613, LOC145575615, LOC145575616, LOC145575838, LOC145576129, LOC145576757, LOC145578324, LOC145578352, LOC145579358, LOC145579463, LOC145579559, LOC145579586, LOC145579805, LOC145580303, LOC145581859, LOC145584570, LOC145584590, LOC145584601, LOC145584640, LOC145585488, LOC145586001, LOC145587550, LOC145587802, LOC145589586, LOC145589587, LOC145591125, LOC145591490, LOC145592606, LOC145592607, LOC145592608, LOC145592610, LOC145592612, LOC145592613, LOC145593722, LOC145593723, LOC145593747, LOC145593776, LOC145593806, LOC145594490, LOC145594500, LOC145594576, LOC145594610, LOC145596843, LOC145599023, LOC145599242, LOC145599347, LOC145600118, LOC145600119, LOC145600156, LOC145600869, LOC145600972, LOC145601010, LOC145601243, LOC145601488, LOC145601558, LOC145601671, LOC145602803, LOC145602845, LOC145602965, LOC145603055, LOC145603102, LOC145603433, LOC145604241, LOC145604244, LOC145604245, LOC145605916, LOC145606008, LOC145606087, LOC145606107, LOC145606589, LOC145606630, LOC145607625, LOC145608043, LOC145608393, LOC145608619, LOC145608818, LOC145609146, LOC145609302, LOC145609540, LOC145609572, LOC145610150, LOC145610252, LOC145610256, LOC145610342, LOC145610917, LOC145610954, LOC145612200, LOC145612212, LOC145612233, LOC145612343, LOC145612612, LOC145612706, LOC145613788, LOC145613994, LOC145614942, LOC145616114, LOC145616116, LOC145616315, LOC145616378, LOC145617129, LOC145617130, LOC145617131, LOC145617132, LOC145617344, LOC145617379, LOC145617618, LOC145617964, LOC145618171, LOC145618271, LOC145618345, LOC145618532, LOC145618545, LOC145618550, LOC145618569, LOC145618575, LOC145618626, LOC145618666, LOC145619080, LOC145619155, LOC145619295, LOC145619351, LOC145619487, LOC145619496, LOC145619497, LOC145619507, LOC145619514, LOC145619522, LOC145619544, LOC145619559, LOC145619618, LOC145619633, LOC145621212, LOC145621243, LOC145622378, LOC145622409, LOC145622425, LOC145623695, LOC145623923, LOC145624022, LOC145624023, LOC145624092, LOC145624992, LOC145625447, LOC145625503, LOC145626231, LOC145626381, LOC145626404, LOC145626406, LOC145626474, LOC145627199, LOC145627200, LOC145628086, LOC145629939, LOC145630024, LOC145630210, LOC145630211, LOC145630212, LOC145630213, LOC145630214, LOC145630413, LOC145631265, LOC145635162, LOC145635273, LOC145635352, LOC145635358, LOC145635411, LOC145635652, LOC145636434, LOC145638327, LOC145641507, LOC145642023; peroxiredoxin 6: LOC145581957, LOC145608769, LOC145630494.
  2,3-Bisphospho-D-glycerate <=> 2-Phospho-D-glycerate. 2,3-Bisphospho-D-glycerate + H2O <=> 2-Phospho-D-glycerate + Orthophosphate (R09532, EC 3.1.3.80). Catalysed by multiple inositol-polyphosphate phosphatase / 2,3-bisphosphoglycerate 3-phosphatase: LOC145592643 (145592643), LOC145594474 (145594474), LOC145642424 (145642424).
  D-Fructose 6-phosphate <=> D-Fructose 1,6-bisphosphate. Diphosphate + D-Fructose 6-phosphate <=> Orthophosphate + D-Fructose 1,6-bisphosphate (R00764, EC 2.7.1.90). Catalysed by diphosphate-dependent phosphofructokinase: LOC145577564 (145577564), LOC145592529 (145592529), LOC145611203 (145611203), LOC145615613 (145615613), LOC145636462 (145636462), LOC145638747 (145638747).
  GTP <=> GMP. GTP + H2O <=> GMP + Diphosphate (R00426, EC 3.6.1.9). Catalysed by ectonucleotide pyrophosphatase/phosphodiesterase family member 1/3: LOC145578923, LOC145611918.
  GDP <=> GTP. GTP + Pyruvate <=> GDP + Phosphoenolpyruvate (R00430, EC 2.7.1.40). Catalysed by pyruvate kinase: LOC145558154, LOC145564378, LOC145567152, LOC145567893, LOC145582462, LOC145589304, LOC145593846, LOC145597866, LOC145599370, LOC145603589, LOC145604153, LOC145606693, LOC145607928, LOC145608570, LOC145616593, LOC145621545, LOC145623820, LOC145629135, LOC145631575, LOC145632316.
  Guanine <=> GMP. GMP + Diphosphate <=> Guanine + 5-Phospho-alpha-D-ribose 1-diphosphate (R01229, EC 2.4.2.8). Catalysed by hypoxanthine phosphoribosyltransferase: LOC145585140 (145585140), LOC145614903 (145614903), LOC145637985 (145637985).
  Xanthine <=> Xanthosine 5'-phosphate. Xanthosine 5'-phosphate + Diphosphate <=> Xanthine + 5-Phospho-alpha-D-ribose 1-diphosphate (R02142, EC 2.4.2.8). Catalysed by hypoxanthine phosphoribosyltransferase: LOC145585140, LOC145614903, LOC145637985.
  1,7-Dimethylxanthine <=> 1,7-Dimethyluric acid. 1,7-Dimethylxanthine + Oxygen + H2O <=> 1,7-Dimethyluric acid + Hydrogen peroxide (R07977, EC 1.17.3.2). Catalysed by xanthine dehydrogenase/oxidase: LOC145574175, LOC145603781, LOC145628432.
  Dihydrofolate <=> Folate. Dihydrofolate + NAD+ <=> Folate + NADH + H+ (R02235, EC 1.5.1.3). Catalysed by dihydrofolate reductase / thymidylate synthase: LOC145560247, LOC145589861, LOC145621527.
  Folate <=> Tetrahydrofolate. Tetrahydrofolate + 2 NAD+ <=> Folate + 2 NADH + 2 H+ (R00937, EC 1.5.1.3). Catalysed by dihydrofolate reductase / thymidylate synthase: LOC145560247, LOC145589861, LOC145621527.
  Tetrahydrofolate <=> 10-Formyltetrahydrofolate. 10-Formyltetrahydrofolate + H2O <=> Formate + Tetrahydrofolate (R00944, EC 3.5.1.10). Catalysed by formyltetrahydrofolate deformylase: LOC145569292 (145569292), LOC145579754 (145579754), LOC145597780 (145597780).
  Tetrahydrofolate <=> 5,10-Methenyltetrahydrofolate. 5'-Phosphoribosylglycinamide + 5,10-Methenyltetrahydrofolate + H2O <=> 5'-Phosphoribosyl-N-formylglycinamide + Tetrahydrofolate (R04326, EC 2.1.2.2). Catalysed by phosphoribosylglycinamide formyltransferase: LOC145568603, LOC145598686, LOC145600507.
  Folate <=> Tetrahydrofolate. Tetrahydrofolate + 2 NADP+ <=> Folate + 2 NADPH + 2 H+ (R00940, EC 1.5.1.3). Catalysed by dihydrofolate reductase / thymidylate synthase: LOC145560247, LOC145589861, LOC145621527.
  Dihydrofolate <=> Folate. Dihydrofolate + NADP+ <=> Folate + NADPH + H+ (R02236, EC 1.5.1.3). Catalysed by dihydrofolate reductase / thymidylate synthase: LOC145560247, LOC145589861, LOC145621527.
  AMP <=> Adenosine. ATP + Adenosine <=> ADP + AMP (R00185, EC 2.7.1.20). Catalysed by adenosine kinase: LOC145567520 (145567520), LOC145596510 (145596510), LOC145598489 (145598489).
  AMP <=> Adenine. AMP + Diphosphate <=> Adenine + 5-Phospho-alpha-D-ribose 1-diphosphate (R00190, EC 2.4.2.7). Catalysed by adenine phosphoribosyltransferase: LOC145567996 (145567996), LOC145591103 (145591103), LOC145594852 (145594852), LOC145597295 (145597295), LOC145642473 (145642473).
  ATP <=> AMP. ATP + H2O <=> AMP + Diphosphate (R00087, EC 3.6.1.9). Catalysed by ectonucleotide pyrophosphatase/phosphodiesterase family member 1/3: LOC145578923, LOC145611918.
  dATP <=> dADP. dATP + Pyruvate <=> dADP + Phosphoenolpyruvate (R01138, EC 2.7.1.40). Catalysed by pyruvate kinase: LOC145558154, LOC145564378, LOC145567152, LOC145567893, LOC145582462, LOC145589304, LOC145593846, LOC145597866, LOC145599370, LOC145603589, LOC145604153, LOC145606693, LOC145607928, LOC145608570, LOC145616593, LOC145621545, LOC145623820, LOC145629135, LOC145631575, LOC145632316.
  Phytyl diphosphate <=> Geranylgeranyl diphosphate. Geranylgeranyl diphosphate + 3 H+ + 3 NADPH <=> Phytyl diphosphate + 3 NADP+ (R02063, EC 1.3.1.83). Catalysed by geranylgeranyl diphosphate/geranylgeranyl-bacteriochlorophyllide a reductase: LOC145567311 (145567311), LOC145596568 (145596568), LOC145601696 (145601696).
  1-(5'-Phosphoribosyl)-5-amino-4-imidazolecarboxamide <=> 5-Amino-4-imidazolecarboxyamide. 1-(5'-Phosphoribosyl)-5-amino-4-imidazolecarboxamide + Diphosphate <=> 5-Amino-4-imidazolecarboxyamide + 5-Phospho-alpha-D-ribose 1-diphosphate (R04378, EC 2.4.2.7). Catalysed by adenine phosphoribosyltransferase: LOC145567996, LOC145591103, LOC145594852, LOC145597295, LOC145642473.
  IMP <=> Hypoxanthine. IMP + Diphosphate <=> Hypoxanthine + 5-Phospho-alpha-D-ribose 1-diphosphate (R01132, EC 2.4.2.8). Catalysed by hypoxanthine phosphoribosyltransferase: LOC145585140, LOC145614903, LOC145637985.
  3-Methyl-2-oxobutanoic acid <=> [Dihydrolipoyllysine-residue (2-methylpropanoyl)transferase] S-(2-methylpropanoyl)dihydrolipoyllysine. 3-Methyl-2-oxobutanoic acid + Enzyme N6-(lipoyl)lysine <=> [Dihydrolipoyllysine-residue (2-methylpropanoyl)transferase] S-(2-methylpropanoyl)dihydrolipoyllysine + CO2 (R01701, EC 1.2.4.4). Catalysed by 2-oxoisovalerate dehydrogenase E1 component subunit alpha: LOC145562026, LOC145562030, LOC145585237, LOC145600905, LOC145614176, LOC145638097.
  2-Oxobutanoate <=> 2-(alpha-Hydroxypropyl)thiamine diphosphate. 2-Oxobutanoate + Thiamin diphosphate <=> 2-(alpha-Hydroxypropyl)thiamine diphosphate + CO2 (R10996, EC 1.2.4.4). Catalysed by 2-oxoisovalerate dehydrogenase E1 component subunit alpha: LOC145562026, LOC145562030, LOC145585237, LOC145600905, LOC145614176, LOC145638097.
  2-(alpha-Hydroxypropyl)thiamine diphosphate <=> Enzyme N6-(S-propyldihydrolipoyl)lysine. 2-(alpha-Hydroxypropyl)thiamine diphosphate + Enzyme N6-(lipoyl)lysine <=> Enzyme N6-(S-propyldihydrolipoyl)lysine + Thiamin diphosphate (R10997, EC 1.2.4.4). Catalysed by 2-oxoisovalerate dehydrogenase E1 component subunit alpha: LOC145562026, LOC145562030, LOC145585237, LOC145600905, LOC145614176, LOC145638097.
  (S)-3-Methyl-2-oxopentanoic acid <=> [Dihydrolipoyllysine-residue (2-methylpropanoyl)transferase] S-(2-methylbutanoyl)dihydrolipoyllysine. (S)-3-Methyl-2-oxopentanoic acid + Enzyme N6-(lipoyl)lysine <=> [Dihydrolipoyllysine-residue (2-methylpropanoyl)transferase] S-(2-methylbutanoyl)dihydrolipoyllysine + CO2 (R04225, EC 1.2.4.4). Catalysed by 2-oxoisovalerate dehydrogenase E1 component subunit alpha: LOC145562026, LOC145562030, LOC145585237, LOC145600905, LOC145614176, LOC145638097.
  D-Fructose <=> D-Fructose 6-phosphate. ATP + D-Fructose <=> ADP + D-Fructose 6-phosphate (R00760, EC 2.7.1.1). Catalysed by hexokinase: LOC145558646, LOC145558647, LOC145560015, LOC145575915, LOC145579905, LOC145587937, LOC145587938, LOC145588941, LOC145590871, LOC145603653, LOC145610174, LOC145614147, LOC145619058, LOC145620373, LOC145621226, LOC145628476, LOC145635532, LOC145640922.
  D-Fructose 1-phosphate <=> Glycerone phosphate. D-Fructose 1-phosphate <=> Glycerone phosphate + D-Glyceraldehyde (R02568, EC 4.1.2.13). Catalysed by fructose-bisphosphate aldolase, class I: LOC145558892, LOC145570570, LOC145572512, LOC145576108, LOC145589888, LOC145603606, LOC145603761, LOC145618672, LOC145618695, LOC145619250, LOC145623792, LOC145623805, LOC145626455, LOC145629506.
  alpha-D-Glucose <=> beta-D-Glucose (R01602, EC 5.1.3.3). Catalysed by aldose 1-epimerase: LOC145568225, LOC145584823, LOC145590823, LOC145595407, LOC145597842, LOC145641805.
  beta-D-Glucose <=> beta-D-Glucose 6-phosphate. ATP + beta-D-Glucose <=> ADP + beta-D-Glucose 6-phosphate (R01600, EC 2.7.1.1). Catalysed by hexokinase: LOC145558646, LOC145558647, LOC145560015, LOC145575915, LOC145579905, LOC145587937, LOC145587938, LOC145588941, LOC145590871, LOC145603653, LOC145610174, LOC145614147, LOC145619058, LOC145620373, LOC145621226, LOC145628476, LOC145635532, LOC145640922.
  CTP <=> CMP. CTP + H2O <=> CMP + Diphosphate (R00515, EC 3.6.1.9). Catalysed by ectonucleotide pyrophosphatase/phosphodiesterase family member 1/3: LOC145578923, LOC145611918.
  Uridine <=> Uracil. Uridine + H2O <=> Uracil + D-Ribose (R01080, EC 3.2.2.3). Catalysed by uridine nucleosidase: LOC145572520 (145572520), LOC145581483 (145581483), LOC145602022 (145602022), LOC145617349 (145617349), LOC145623784 (145623784), LOC145639260 (145639260).
  CMP <=> Cytidine. ATP + Cytidine <=> ADP + CMP (R00513, EC 2.7.1.48). Catalysed by uridine kinase: LOC145558471 (145558471), LOC145563599 (145563599), LOC145575036 (145575036), LOC145582950 (145582950), LOC145586248 (145586248), LOC145593576 (145593576), LOC145601603 (145601603), LOC145606130 (145606130), LOC145608118 (145608118), LOC145629505 (145629505), LOC145631910 (145631910), LOC145641722 (145641722).
  CMP <=> Cytidine. UTP + Cytidine <=> UDP + CMP (R00516). Catalysed by uridine kinase: LOC145558471, LOC145563599, LOC145575036, LOC145582950, LOC145586248, LOC145593576, LOC145601603, LOC145606130, LOC145608118, LOC145629505, LOC145631910, LOC145641722.
  CMP <=> Cytidine. GTP + Cytidine <=> GDP + CMP (R00517, EC 2.7.1.48). Catalysed by uridine kinase: LOC145558471, LOC145563599, LOC145575036, LOC145582950, LOC145586248, LOC145593576, LOC145601603, LOC145606130, LOC145608118, LOC145629505, LOC145631910, LOC145641722.
  CMP <=> Cytidine. dATP + Cytidine <=> dADP + CMP (R01548). Catalysed by uridine kinase: LOC145558471, LOC145563599, LOC145575036, LOC145582950, LOC145586248, LOC145593576, LOC145601603, LOC145606130, LOC145608118, LOC145629505, LOC145631910, LOC145641722.
  CMP <=> Cytidine. dGTP + Cytidine <=> dGDP + CMP (R02091). Catalysed by uridine kinase: LOC145558471, LOC145563599, LOC145575036, LOC145582950, LOC145586248, LOC145593576, LOC145601603, LOC145606130, LOC145608118, LOC145629505, LOC145631910, LOC145641722.
  CMP <=> Cytidine. dCTP + Cytidine <=> dCDP + CMP (R02371). Catalysed by uridine kinase: LOC145558471, LOC145563599, LOC145575036, LOC145582950, LOC145586248, LOC145593576, LOC145601603, LOC145606130, LOC145608118, LOC145629505, LOC145631910, LOC145641722.
  CMP <=> Cytidine. dUTP + Cytidine <=> dUDP + CMP (R02372). Catalysed by uridine kinase: LOC145558471, LOC145563599, LOC145575036, LOC145582950, LOC145586248, LOC145593576, LOC145601603, LOC145606130, LOC145608118, LOC145629505, LOC145631910, LOC145641722.
  CDP <=> CMP. ATP + CMP <=> ADP + CDP (R00512, EC 2.7.4.14). Catalysed by UMP-CMP kinase: LOC145614495, LOC145638735.
  dUDP <=> dUMP. ATP + dUMP <=> ADP + dUDP (R02098, EC 2.7.4.9). Catalysed by dTMP kinase: LOC145556615, LOC145559366, LOC145581830, LOC145587357, LOC145594894, LOC145595509, LOC145621211, LOC145630546.
  Cadaverine <=> 5-Aminopentanal. Cadaverine + H2O + Oxygen <=> 5-Aminopentanal + Ammonia + Hydrogen peroxide (R06740, EC 1.4.3.21). Catalysed by primary-amine oxidase: LOC145558581 (145558581), LOC145567011 (145567011), LOC145567482 (145567482), LOC145567511 (145567511), LOC145569479 (145569479), LOC145582041 (145582041), LOC145582795 (145582795), LOC145594714 (145594714), LOC145596582 (145596582), LOC145599080 (145599080), LOC145601838 (145601838), LOC145609163 (145609163), LOC145620513 (145620513), LOC145630591 (145630591), LOC145641138 (145641138).
  (S)-2,3,4,5-Tetrahydropyridine-2-carboxylate <=> L-Pipecolate. L-Pipecolate + Oxygen <=> (S)-2,3,4,5-Tetrahydropyridine-2-carboxylate + Hydrogen peroxide (R02204, EC 1.5.3.7). Catalysed by sarcosine oxidase / L-pipecolate oxidase: LOC145593787.
  L-Serine <=> D-Serine (R00589, EC 5.1.1.18). Catalysed by serine racemase: LOC145569118 (145569118), LOC145582173 (145582173), LOC145598929 (145598929).
  Chitin <=> N-Acetyl-D-glucosamine. Chitin + H2O <=> N-Acetyl-D-glucosamine + Chitin (R01206, EC 3.2.1.14). Catalysed by basic endochitinase B: LOC145580769 (145580769), LOC145585379 (145585379), LOC145607358 (145607358), LOC145615252 (145615252), LOC145632568 (145632568), LOC145632569 (145632569), LOC145638234 (145638234), LOC145639304 (145639304).
  Chitin <=> Chitobiose. Chitin + H2O <=> Chitobiose + Chitin (R02334, EC 3.2.1.14). Catalysed by basic endochitinase B: LOC145580769, LOC145585379, LOC145607358, LOC145615252, LOC145632568, LOC145632569, LOC145638234, LOC145639304.
  Uroporphyrinogen I <=> Coproporphyrinogen I. Uroporphyrinogen I <=> Coproporphyrinogen I + 4 CO2 (R04972, EC 4.1.1.37). Catalysed by uroporphyrinogen decarboxylase: LOC145591123, LOC145594905, LOC145642454.
  Protochlorophyllide <=> Chlorophyllide. Chlorophyllide + NADP+ <=> Protochlorophyllide + NADPH + H+ (R03845, EC 1.3.1.33). Catalysed by protochlorophyllide reductase: LOC145574866 (145574866), LOC145603621 (145603621), LOC145629290 (145629290).
  Chlorophyllide <=> Chlorophyll a. Chlorophyll a + H2O <=> Chlorophyllide + Phytol (R05618, EC 3.1.1.14). Catalysed by chlorophyllase: LOC145569065 (145569065), LOC145582096 (145582096), LOC145582750 (145582750), LOC145595692 (145595692), LOC145598772 (145598772), LOC145599491 (145599491), LOC145608740 (145608740), LOC145632049 (145632049).
  alpha-D-Ribose 1-phosphate <=> D-Ribose 5-phosphate (R01057, EC 5.4.2.2). Catalysed by phosphoglucomutase: LOC145556783, LOC145562356, LOC145562829, LOC145601049, LOC145607875, LOC145631472.
  UMP <=> UTP. UTP + H2O <=> UMP + Diphosphate (R00662, EC 3.6.1.9). Catalysed by ectonucleotide pyrophosphatase/phosphodiesterase family member 1/3: LOC145578923, LOC145611918.
  UMP <=> Uridine. UTP + Uridine <=> UDP + UMP (R00967). Catalysed by uridine kinase: LOC145558471, LOC145563599, LOC145575036, LOC145582950, LOC145586248, LOC145593576, LOC145601603, LOC145606130, LOC145608118, LOC145629505, LOC145631910, LOC145641722.
  UMP <=> Uridine. GTP + Uridine <=> GDP + UMP (R00968, EC 2.7.1.48). Catalysed by uridine kinase: LOC145558471, LOC145563599, LOC145575036, LOC145582950, LOC145586248, LOC145593576, LOC145601603, LOC145606130, LOC145608118, LOC145629505, LOC145631910, LOC145641722.
  UMP <=> Uridine. ITP + Uridine <=> IDP + UMP (R00970). Catalysed by uridine kinase: LOC145558471, LOC145563599, LOC145575036, LOC145582950, LOC145586248, LOC145593576, LOC145601603, LOC145606130, LOC145608118, LOC145629505, LOC145631910, LOC145641722.
  UMP <=> Uridine. dGTP + Uridine <=> dGDP + UMP (R01880). Catalysed by uridine kinase: LOC145558471, LOC145563599, LOC145575036, LOC145582950, LOC145586248, LOC145593576, LOC145601603, LOC145606130, LOC145608118, LOC145629505, LOC145631910, LOC145641722.
  UMP <=> Uridine. dTTP + Uridine <=> dTDP + UMP (R02097). Catalysed by uridine kinase: LOC145558471, LOC145563599, LOC145575036, LOC145582950, LOC145586248, LOC145593576, LOC145601603, LOC145606130, LOC145608118, LOC145629505, LOC145631910, LOC145641722.
  UMP <=> Uridine. dCTP + Uridine <=> dCDP + UMP (R02327). Catalysed by uridine kinase: LOC145558471, LOC145563599, LOC145575036, LOC145582950, LOC145586248, LOC145593576, LOC145601603, LOC145606130, LOC145608118, LOC145629505, LOC145631910, LOC145641722.
  UMP <=> Uridine. dUTP + Uridine <=> dUDP + UMP (R02332). Catalysed by uridine kinase: LOC145558471, LOC145563599, LOC145575036, LOC145582950, LOC145586248, LOC145593576, LOC145601603, LOC145606130, LOC145608118, LOC145629505, LOC145631910, LOC145641722.
  Riboflavin <=> FMN. FMN + H2O <=> Riboflavin + Orthophosphate (R00548, EC 3.1.3.2). Catalysed by tartrate-resistant acid phosphatase type 5: LOC145574564 (145574564), LOC145604755 (145604755).
  FAD <=> FMN. FAD + H2O <=> AMP + FMN (R00160, EC 3.6.1.9). Catalysed by ectonucleotide pyrophosphatase/phosphodiesterase family member 1/3: LOC145578923, LOC145611918.
  1-Phosphatidyl-D-myo-inositol <=> Inositol 1-phosphate. 1-Phosphatidyl-D-myo-inositol + H2O <=> Inositol 1-phosphate + 1,2-Diacyl-sn-glycerol (R03332, EC 3.1.4.3). Catalysed by phospholipase C: LOC145568644 (145568644), LOC145570083 (145570083), LOC145584390 (145584390), LOC145585519 (145585519), LOC145586643 (145586643), LOC145586809 (145586809), LOC145597845 (145597845), LOC145603443 (145603443), LOC145613509 (145613509), LOC145613564 (145613564), LOC145616300 (145616300), LOC145624643 (145624643), LOC145628500 (145628500), LOC145638363 (145638363), LOC145638364 (145638364), LOC145638365 (145638365).
  Inositol 1-phosphate <=> myo-Inositol. Inositol 1-phosphate + H2O <=> myo-Inositol + Orthophosphate (R01185, EC 3.1.3.25). Catalysed by myo-inositol-1(or 4)-monophosphatase: LOC145567379, LOC145597305, LOC145600894; inositol-phosphate phosphatase / L-galactose 1-phosphate phosphatase: LOC145579629, LOC145611582, LOC145636492.
  1-Phosphatidyl-D-myo-inositol <=> 1-Phosphatidyl-1D-myo-inositol 3-phosphate. ATP + 1-Phosphatidyl-D-myo-inositol <=> ADP + 1-Phosphatidyl-1D-myo-inositol 3-phosphate (R03362, EC 2.7.1.137). Catalysed by phosphatidylinositol 3-kinase: LOC145582818 (145582818), LOC145600867 (145600867), LOC145641530 (145641530).
  1-Phosphatidyl-D-myo-inositol <=> 1-Phosphatidyl-1D-myo-inositol 3-phosphate. 1-Phosphatidyl-1D-myo-inositol 3-phosphate + H2O <=> 1-Phosphatidyl-D-myo-inositol + Orthophosphate (R03363, EC 3.1.3.67). Catalysed by phosphatidylinositol-3,4,5-trisphosphate 3-phosphatase and dual-specificity protein phosphatase PTEN: LOC145558960 (145558960), LOC145561907 (145561907), LOC145589935 (145589935), LOC145600907 (145600907), LOC145619282 (145619282).
  1-Phosphatidyl-D-myo-inositol <=> 1-Phosphatidyl-1D-myo-inositol 4-phosphate. 1-Phosphatidyl-1D-myo-inositol 4-phosphate + H2O <=> 1-Phosphatidyl-D-myo-inositol + Orthophosphate (R11680, EC 3.1.3.-). Catalysed by phosphatidylinositol 4-phosphatase: LOC145557405 (145557405), LOC145562307 (145562307), LOC145567636 (145567636), LOC145596561 (145596561), LOC145597462 (145597462), LOC145600149 (145600149).
  Menaquinone <=> Menaquinol. Menaquinone + H+ + NADH <=> Menaquinol + NAD+ (R02964, EC 1.6.5.2). Catalysed by NAD(P)H dehydrogenase (quinone): LOC145559418 (145559418), LOC145563491 (145563491), LOC145571668 (145571668), LOC145576818 (145576818), LOC145577467 (145577467), LOC145601126 (145601126), LOC145604780 (145604780), LOC145610209 (145610209), LOC145617736 (145617736), LOC145620771 (145620771), LOC145629324 (145629324), LOC145636349 (145636349).
  L-Homocysteine <=> L-Methionine. S-Methyl-L-methionine + L-Homocysteine <=> 2 L-Methionine (R11063, EC 2.1.1.10). Catalysed by homocysteine S-methyltransferase: LOC145563705 (145563705), LOC145568224 (145568224), LOC145597599 (145597599), LOC145601914 (145601914), LOC145603996 (145603996), LOC145604450 (145604450).
  UDP-glucose <=> D-Glucose 1-phosphate. UDP-glucose + H2O <=> UMP + D-Glucose 1-phosphate (R00287, EC 3.6.1.9). Catalysed by ectonucleotide pyrophosphatase/phosphodiesterase family member 1/3: LOC145578923, LOC145611918.
  Sucrose <=> D-Glucose + D-Fructose. Sucrose + H2O <=> D-Fructose + D-Glucose (R00801, EC 3.2.1.26). Catalysed by beta-fructofuranosidase: LOC145560387 (145560387), LOC145571457 (145571457), LOC145574326 (145574326), LOC145574708 (145574708), LOC145582995 (145582995), LOC145584500 (145584500), LOC145586936 (145586936), LOC145590019 (145590019), LOC145592426 (145592426), LOC145603535 (145603535), LOC145604720 (145604720), LOC145609646 (145609646), LOC145613023 (145613023), LOC145613171 (145613171), LOC145613398 (145613398), LOC145616345 (145616345), LOC145619215 (145619215), LOC145624444 (145624444), LOC145628630 (145628630), LOC145629085 (145629085), LOC145631968 (145631968), LOC145638891 (145638891), LOC145639757 (145639757), LOC145640708 (145640708).
  UDP-glucose <=> Sucrose. UDP-glucose + D-Fructose <=> UDP + Sucrose (R00806, EC 2.4.1.13). Catalysed by sucrose synthase: LOC145579999 (145579999), LOC145610013 (145610013), LOC145616241 (145616241), LOC145624108 (145624108).
  UDP-glucose <=> alpha,alpha'-Trehalose 6-phosphate. UDP-glucose + alpha-D-Glucose 6-phosphate <=> UDP + alpha,alpha'-Trehalose 6-phosphate (R02737, EC 2.4.1.15). Catalysed by trehalose 6-phosphate synthase/phosphatase: LOC145562585 (145562585), LOC145567236 (145567236), LOC145567925 (145567925), LOC145574770 (145574770), LOC145576657 (145576657), LOC145578062 (145578062), LOC145579958 (145579958), LOC145593982 (145593982), LOC145596654 (145596654), LOC145597435 (145597435), LOC145600150 (145600150), LOC145602854 (145602854), LOC145604602 (145604602), LOC145605179 (145605179), LOC145609353 (145609353), LOC145610077 (145610077), LOC145610770 (145610770), LOC145629180 (145629180), LOC145629183 (145629183), LOC145631740 (145631740), LOC145635469 (145635469), LOC145641746 (145641746).
  alpha,alpha'-Trehalose 6-phosphate <=> alpha,alpha-Trehalose. alpha,alpha'-Trehalose 6-phosphate + H2O <=> alpha,alpha-Trehalose + Orthophosphate (R02778, EC 3.1.3.12). Catalysed by trehalose 6-phosphate synthase/phosphatase: LOC145562585, LOC145567236, LOC145567925, LOC145574770, LOC145576657, LOC145578062, LOC145579958, LOC145593982, LOC145596654, LOC145597435, LOC145600150, LOC145602854, LOC145604602, LOC145605179, LOC145609353, LOC145610077, LOC145610770, LOC145629180, LOC145629183, LOC145631740, LOC145635469, LOC145641746.
  Cellobiose <=> D-Glucose. Cellobiose + H2O <=> 2 D-Glucose (R00306, EC 3.2.1.21). Catalysed by beta-glucosidase: LOC145574155, LOC145576825, LOC145578917, LOC145603704, LOC145612062, LOC145627277, LOC145628400, LOC145635855.
  Cellodextrin <=> Cellobiose. Cellodextrin + (n-2) H2O <=> (n-2) D-Glucose + Cellobiose (R02887, EC 3.2.1.21). Catalysed by beta-glucosidase: LOC145574155, LOC145576825, LOC145578917, LOC145603704, LOC145612062, LOC145627277, LOC145628400, LOC145635855.
  beta-D-Glucoside <=> D-Glucose. beta-D-Glucoside + H2O <=> D-Glucose + ROH (R03527, EC 3.2.1.21). Catalysed by beta-glucosidase: LOC145574155, LOC145576825, LOC145578917, LOC145603704, LOC145612062, LOC145627277, LOC145628400, LOC145635855.
  UDP-glucuronate <=> UDP-apiose. UDP-glucuronate <=> UDP-apiose + CO2 (R01386). Catalysed by UDP-apiose/xylose synthase: LOC145558593, LOC145589611, LOC145619131.
  (GlcNAc)3 (LFuc)1 (Man)3 (Asn)1 <=> (GlcNAc)3 (LFuc)2 (Man)3. GDP-L-fucose + G10770 <=> GDP + G05477 (R11318, EC 2.4.1.214). Catalysed by glycoprotein 3-alpha-L-fucosyltransferase: LOC145560171 (145560171), LOC145588074 (145588074), LOC145620550 (145620550).
  (GlcNAc)4 (Man)3 (Xyl)1 (Asn)1 <=> (GlcNAc)4 (LFuc)1 (Man)3 (Xyl)1 (Asn)1. GDP-L-fucose + G00179 <=> GDP + G13056 (R09318, EC 2.4.1.214). Catalysed by glycoprotein 3-alpha-L-fucosyltransferase: LOC145560171, LOC145588074, LOC145620550.
  3-Hydroxyanthranilate <=> Cinnavalininate. 2 3-Hydroxyanthranilate + 4 Oxygen <=> Cinnavalininate + 2 Superoxide + 2 Hydrogen peroxide + 2 H+ (R02670, EC 1.11.1.6). Catalysed by catalase: LOC145592489 (145592489), LOC145613079 (145613079), LOC145638795 (145638795).
  Nicotinate D-ribonucleotide <=> Deamino-NAD+. Deamino-NAD+ + H2O <=> AMP + Nicotinate D-ribonucleotide (R03004, EC 3.6.1.22, 3.6.1.9). Catalysed by ectonucleotide pyrophosphatase/phosphodiesterase family member 1/3: LOC145578923, LOC145611918; NAD+ diphosphatase: LOC145578520 (145578520), LOC145611173 (145611173), LOC145634341 (145634341).
  Nicotinate D-ribonucleoside <=> Nicotinate. Nicotinate D-ribonucleoside + H2O <=> Nicotinate + D-Ribose (R10046, EC 3.2.2.3). Catalysed by uridine nucleosidase: LOC145572520, LOC145581483, LOC145602022, LOC145617349, LOC145623784, LOC145639260.
  dGDP <=> dGTP. dGTP + Pyruvate <=> dGDP + Phosphoenolpyruvate (R01858, EC 2.7.1.40). Catalysed by pyruvate kinase: LOC145558154, LOC145564378, LOC145567152, LOC145567893, LOC145582462, LOC145589304, LOC145593846, LOC145597866, LOC145599370, LOC145603589, LOC145604153, LOC145606693, LOC145607928, LOC145608570, LOC145616593, LOC145621545, LOC145623820, LOC145629135, LOC145631575, LOC145632316.
  dCDP <=> dCMP. ATP + dCMP <=> ADP + dCDP (R01665, EC 2.7.4.14). Catalysed by UMP-CMP kinase: LOC145614495, LOC145638735.
  Links Enzyme N6-(lipoyl)lysine + 4-Methyl-2-oxopentanoate and [Dihydrolipoyllysine-residue (2-methylpropanoyl)transferase] S-(3-methylbutanoyl)dihydrolipoyllysine. 4-Methyl-2-oxopentanoate + Enzyme N6-(lipoyl)lysine <=> [Dihydrolipoyllysine-residue (2-methylpropanoyl)transferase] S-(3-methylbutanoyl)dihydrolipoyllysine + CO2 (R01702, EC 1.2.4.4). Catalysed by 2-oxoisovalerate dehydrogenase E1 component subunit alpha: LOC145562026, LOC145562030, LOC145585237, LOC145600905, LOC145614176, LOC145638097.
  Ascorbate <=> Monodehydroascorbate. NAD+ + 2 Ascorbate <=> NADH + 2 Monodehydroascorbate + H+ (R00095, EC 1.6.5.4). Catalysed by monodehydroascorbate reductase (NADH): LOC145569166 (145569166), LOC145570580 (145570580), LOC145592109 (145592109), LOC145617271 (145617271), LOC145623791 (145623791).
  Ascorbate <=> Dehydroascorbate. Ascorbate + Hydrogen peroxide <=> Dehydroascorbate + 2 H2O (R00644, EC 1.11.1.11). Catalysed by L-ascorbate peroxidase: LOC145556790 (145556790), LOC145558412 (145558412), LOC145559079 (145559079), LOC145560337 (145560337), LOC145560348 (145560348), LOC145562134 (145562134), LOC145562135 (145562135), LOC145562136 (145562136), LOC145563375 (145563375), LOC145586559 (145586559), LOC145589485 (145589485), LOC145590045 (145590045), LOC145592576 (145592576), LOC145600182 (145600182), LOC145600183 (145600183), LOC145600184 (145600184), LOC145601416 (145601416), LOC145601417 (145601417), LOC145613434 (145613434), LOC145619154 (145619154), LOC145619219 (145619219), LOC145624666 (145624666), LOC145624676 (145624676), LOC145639315 (145639315).
  Ascorbate <=> Dehydroascorbate. Dehydroascorbate + 2 Glutathione <=> Glutathione disulfide + Ascorbate (R01108, EC 1.8.5.1). Catalysed by glutathione dehydrogenase/transferase: LOC145586236 (145586236), LOC145590585 (145590585), LOC145593591 (145593591), LOC145596195 (145596195), LOC145641752 (145641752), LOC145641862 (145641862).
  Ascorbate <=> Monodehydroascorbate. 2 Ascorbate + Hydrogen peroxide <=> 2 Monodehydroascorbate + 2 H2O (R09540, EC 1.11.1.11). Catalysed by L-ascorbate peroxidase: LOC145556790, LOC145558412, LOC145559079, LOC145560337, LOC145560348, LOC145562134, LOC145562135, LOC145562136, LOC145563375, LOC145586559, LOC145589485, LOC145590045, LOC145592576, LOC145600182, LOC145600183, LOC145600184, LOC145601416, LOC145601417, LOC145613434, LOC145619154, LOC145619219, LOC145624666, LOC145624676, LOC145639315.
  D-Gluconic acid <=> 6-Phospho-D-gluconate. ATP + D-Gluconic acid <=> ADP + 6-Phospho-D-gluconate (R01737, EC 2.7.1.12). Catalysed by gluconokinase: LOC145564235 (145564235), LOC145608623 (145608623), LOC145630239 (145630239).
  N-Formyl-4-amino-5-aminomethyl-2-methylpyrimidine <=> 4-Amino-5-aminomethyl-2-methylpyrimidine. N-Formyl-4-amino-5-aminomethyl-2-methylpyrimidine + H2O <=> 4-Amino-5-aminomethyl-2-methylpyrimidine + Formate (R11313, EC 3.5.1.-). Catalysed by formylaminopyrimidine deformylase / aminopyrimidine aminohydrolase: LOC145608995 (145608995), LOC145629988 (145629988).
  4-Amino-5-aminomethyl-2-methylpyrimidine <=> 4-Amino-5-hydroxymethyl-2-methylpyrimidine. 4-Amino-5-aminomethyl-2-methylpyrimidine + H2O <=> 4-Amino-5-hydroxymethyl-2-methylpyrimidine + Ammonia (R09993, EC 3.5.99.-). Catalysed by formylaminopyrimidine deformylase / aminopyrimidine aminohydrolase: LOC145608995, LOC145629988; thiamine phosphate phosphatase / amino-HMP aminohydrolase: LOC145574425, LOC145605815, LOC145628749.
  dTTP <=> dTMP. dTTP + H2O <=> dTMP + Diphosphate (R11323, EC 3.6.1.9). Catalysed by ectonucleotide pyrophosphatase/phosphodiesterase family member 1/3: LOC145578923, LOC145611918.
  Biotin <=> Biotinyl-5'-AMP. ATP + Biotin <=> Diphosphate + Biotinyl-5'-AMP (R01074, EC 6.3.4.10, 6.3.4.11, 6.3.4.15, 6.3.4.9). Catalysed by biotin---protein ligase: LOC145559457 (145559457), LOC145589413 (145589413), LOC145613536 (145613536), LOC145619493 (145619493).
  Biotinyl-5'-AMP <=> Holo-[carboxylase]. Biotinyl-5'-AMP + Apo-[carboxylase] <=> AMP + Holo-[carboxylase] (R05145, EC 6.3.4.10, 6.3.4.11, 6.3.4.15, 6.3.4.9). Catalysed by biotin---protein ligase: LOC145559457, LOC145589413, LOC145613536, LOC145619493.
  Urea <=> HCO3-. Urea + 2 H2O <=> HCO3- + 2 Ammonia (R13420, EC 3.5.1.5). Catalysed by urease: LOC145581640 (145581640), LOC145601034 (145601034), LOC145640312 (145640312).
  HCO3- <=> CO2. HCO3- + H+ <=> CO2 + H2O (R10092, EC 4.2.1.1). Catalysed by carbonic anhydrase: LOC145572438 (145572438), LOC145572440 (145572440), LOC145572441 (145572441), LOC145572543 (145572543), LOC145572544 (145572544), LOC145610968 (145610968), LOC145610997 (145610997), LOC145611897 (145611897), LOC145611934 (145611934), LOC145616234 (145616234), LOC145617213 (145617213), LOC145617434 (145617434), LOC145617741 (145617741), LOC145618373 (145618373), LOC145618427 (145618427), LOC145623860 (145623860).
  Starch <=> Dextrin. Starch <=> Dextrin + Maltose (R02112, EC 3.2.1.2). Catalysed by beta-amylase: LOC145558348 (145558348), LOC145559377 (145559377), LOC145559468 (145559468), LOC145560077 (145560077), LOC145567668 (145567668), LOC145567864 (145567864), LOC145586792 (145586792), LOC145587364 (145587364), LOC145587468 (145587468), LOC145587967 (145587967), LOC145589443 (145589443), LOC145593578 (145593578), LOC145596019 (145596019), LOC145597669 (145597669), LOC145599472 (145599472), LOC145604167 (145604167), LOC145609343 (145609343), LOC145619192 (145619192), LOC145619252 (145619252), LOC145619371 (145619371), LOC145620430 (145620430), LOC145628463 (145628463), LOC145630791 (145630791), LOC145639571 (145639571).
  Maltodextrin <=> Maltose. Maltodextrin + H2O <=> Maltose (R11262, EC 3.2.1.2). Catalysed by beta-amylase: LOC145558348, LOC145559377, LOC145559468, LOC145560077, LOC145567668, LOC145567864, LOC145586792, LOC145587364, LOC145587468, LOC145587967, LOC145589443, LOC145593578, LOC145596019, LOC145597669, LOC145599472, LOC145604167, LOC145609343, LOC145619192, LOC145619252, LOC145619371, LOC145620430, LOC145628463, LOC145630791, LOC145639571.
  Maltose <=> D-Glucose. Amylose + n D-Glucose <=> n Maltose (R05196, EC 2.4.1.25). Catalysed by 4-alpha-glucanotransferase: LOC145560113, LOC145562150, LOC145583312, LOC145601263, LOC145607756, LOC145632350.
  O-Acetyl-L-serine <=> S-Sulfo-L-cysteine. O-Acetyl-L-serine + Thiosulfate <=> S-Sulfo-L-cysteine + Acetate (R03132, EC 2.5.1.144). Catalysed by S-sulfo-L-cysteine synthase (O-acetyl-L-serine-dependent): LOC145568889 (145568889), LOC145597660 (145597660), LOC145599492 (145599492).
  Apigenin <=> Luteolin. Apigenin + [Reduced NADPH---hemoprotein reductase] + Oxygen <=> Luteolin + [Oxidized NADPH---hemoprotein reductase] + H2O (R06537, EC 1.14.14.82). Catalysed by flavonoid 3'-monooxygenase: LOC145568502, LOC145599440, LOC145601274.
  Tyramine <=> 4-Hydroxyphenylacetaldehyde. Tyramine + H2O + Oxygen <=> 4-Hydroxyphenylacetaldehyde + Ammonia + Hydrogen peroxide (R02382, EC 1.4.3.21). Catalysed by primary-amine oxidase: LOC145558581, LOC145567011, LOC145567482, LOC145567511, LOC145569479, LOC145582041, LOC145582795, LOC145594714, LOC145596582, LOC145599080, LOC145601838, LOC145609163, LOC145620513, LOC145630591, LOC145641138.
  Very-long-chain acyl-CoA <=> Very-long-chain trans-2,3-dehydroacyl-CoA. Very-long-chain acyl-CoA + NADP+ <=> Very-long-chain trans-2,3-dehydroacyl-CoA + NADPH + H+ (R10828, EC 1.3.1.93). Catalysed by very-long-chain enoyl-CoA reductase: LOC145591229 (145591229), LOC145593824 (145593824), LOC145642336 (145642336).
  1,3-Diaminopropane <=> 3-Aminopropanal. 1,3-Diaminopropane + Oxygen + H2O <=> 3-Aminopropanal + Ammonia + Hydrogen peroxide (R03139, EC 1.4.3.21). Catalysed by primary-amine oxidase: LOC145558581, LOC145567011, LOC145567482, LOC145567511, LOC145569479, LOC145582041, LOC145582795, LOC145594714, LOC145596582, LOC145599080, LOC145601838, LOC145609163, LOC145620513, LOC145630591, LOC145641138.
  (S)-4-Hydroxymandelonitrile <=> Dhurrin. Dhurrin + H2O <=> (S)-4-Hydroxymandelonitrile + beta-D-Glucose (R10035, EC 3.2.1.21). Catalysed by beta-glucosidase: LOC145574155, LOC145576825, LOC145578917, LOC145603704, LOC145612062, LOC145627277, LOC145628400, LOC145635855.
  Sphinganine <=> Sphinganine 1-phosphate. ATP + Sphinganine <=> ADP + Sphinganine 1-phosphate (R02976, EC 2.7.1.91). Catalysed by sphingosine kinase: LOC145577438, LOC145610071, LOC145635286.
  Sphinganine <=> Dihydroceramide. Dihydroceramide + H2O <=> Fatty acid + Sphinganine (R06518, EC 3.5.1.23). Catalysed by dihydroceramidase: LOC145579609 (145579609), LOC145583401 (145583401), LOC145608367 (145608367), LOC145611585 (145611585), LOC145632454 (145632454), LOC145636474 (145636474).
  N-Acylsphingosine <=> Ceramide 1-phosphate. ATP + N-Acylsphingosine <=> ADP + Ceramide 1-phosphate (R01495, EC 2.7.1.138). Catalysed by ceramide kinase: LOC145581783 (145581783), LOC145607383 (145607383), LOC145630338 (145630338).
  Dopamine <=> 3,4-Dihydroxyphenylacetaldehyde. Dopamine + H2O + Oxygen <=> 3,4-Dihydroxyphenylacetaldehyde + Ammonia + Hydrogen peroxide (R04300, EC 1.4.3.21). Catalysed by primary-amine oxidase: LOC145558581, LOC145567011, LOC145567482, LOC145567511, LOC145569479, LOC145582041, LOC145582795, LOC145594714, LOC145596582, LOC145599080, LOC145601838, LOC145609163, LOC145620513, LOC145630591, LOC145641138.
  5-Oxoproline <=> L-Glutamate. ATP + 5-Oxoproline + 2 H2O <=> ADP + Orthophosphate + L-Glutamate (R00251, EC 3.5.2.9). Catalysed by 5-oxoprolinase (ATP-hydrolysing): LOC145624205 (145624205).
  Propanoate <=> Propanoyl-CoA. ATP + Propanoate + CoA <=> AMP + Diphosphate + Propanoyl-CoA (R00925, EC 6.2.1.1). Catalysed by acetyl-CoA synthetase: LOC145562451, LOC145601055, LOC145643023.
  1D-myo-Inositol 1,4-bisphosphate <=> myo-Inositol 4-phosphate. 1D-myo-Inositol 1,4-bisphosphate + H2O <=> myo-Inositol 4-phosphate + Orthophosphate (R03393, EC 3.1.3.57). Catalysed by 3'(2'), 5'-bisphosphate nucleotidase / inositol polyphosphate 1-phosphatase: LOC145562031, LOC145562033, LOC145600906.
  myo-Inositol 4-phosphate <=> myo-Inositol. myo-Inositol 4-phosphate + H2O <=> myo-Inositol + Orthophosphate (R01186, EC 3.1.3.25). Catalysed by myo-inositol-1(or 4)-monophosphatase: LOC145567379, LOC145597305, LOC145600894; inositol-phosphate phosphatase / L-galactose 1-phosphate phosphatase: LOC145579629, LOC145611582, LOC145636492.
  D-myo-Inositol 1,4,5-trisphosphate <=> 1D-myo-Inositol 1,3,4,5-tetrakisphosphate. 1D-myo-Inositol 1,3,4,5-tetrakisphosphate + H2O <=> D-myo-Inositol 1,4,5-trisphosphate + Orthophosphate (R03434, EC 3.1.3.62). Catalysed by multiple inositol-polyphosphate phosphatase / 2,3-bisphosphoglycerate 3-phosphatase: LOC145592643, LOC145594474, LOC145642424.

The pathway described above: Metabolic pathways - Chenopodium album (lamb's quarters)
KEGG pathway calb01100
